Metabolic pathways - Sturnira hondurensis (part 3 of 13)
KEGG pathway shon01100
Organism: Sturnira hondurensis (Eukaryotes > Animals > Mammals > Chiroptera)
Genes are placed on KEGG's reference pathway by orthology. The organism may not use every step.

## beta-Oxidation, peroxisome, VLCFA (module M00861, complete in this genome)
Step 5: New starting compound: (6Z,9Z,12Z,15Z,18Z)-Tetracosapentaenoyl-CoA => (2E,6Z,9Z,12Z,15Z,18Z)-Tetracosahexaenoyl-CoA. (6Z,9Z,12Z,15Z,18Z)-Tetracosapentaenoyl-CoA + Oxygen <=> (2E,6Z,9Z,12Z,15Z,18Z)-Tetracosahexaenoyl-CoA + Hydrogen peroxide (R07950, EC 1.3.3.6). Catalysed by acyl-CoA oxidase: ACOX3, ACOX1.
Step 6: (2E,6Z,9Z,12Z,15Z,18Z)-Tetracosahexaenoyl-CoA => (3R,6Z,9Z,12Z,15Z,18Z)-3-Hydroxytetracosapentaenoyl-CoA. (3R,6Z,9Z,12Z,15Z,18Z)-3-Hydroxytetracosapentaenoyl-CoA <=> (2E,6Z,9Z,12Z,15Z,18Z)-Tetracosahexaenoyl-CoA + H2O (R07951, EC 4.2.1.119). Catalysed by (3R)-3-hydroxyacyl-CoA dehydrogenase / 3a,7a,12a-trihydroxy-5b-cholest-24-enoyl-CoA hydratase / enoyl-CoA hydratase 2: HSD17B4.
Step 7: (3R,6Z,9Z,12Z,15Z,18Z)-3-Hydroxytetracosapentaenoyl-CoA => (6Z,9Z,12Z,15Z,18Z)-3-Oxotetracosapentaenoyl-CoA. (3R,6Z,9Z,12Z,15Z,18Z)-3-Hydroxytetracosapentaenoyl-CoA + NAD+ <=> (6Z,9Z,12Z,15Z,18Z)-3-Oxotetracosapentaenoyl-CoA + NADH + H+ (R07952, EC 1.1.1.-). Catalysed by (3R)-3-hydroxyacyl-CoA dehydrogenase / 3a,7a,12a-trihydroxy-5b-cholest-24-enoyl-CoA hydratase / enoyl-CoA hydratase 2: HSD17B4.
Step 8: (6Z,9Z,12Z,15Z,18Z)-3-Oxotetracosapentaenoyl-CoA => (4Z,7Z,10Z,13Z,16Z)-Docosapentaenoyl-CoA. (4Z,7Z,10Z,13Z,16Z)-Docosapentaenoyl-CoA + Acetyl-CoA <=> CoA + (6Z,9Z,12Z,15Z,18Z)-3-Oxotetracosapentaenoyl-CoA (R07953, EC 2.3.1.176). Catalysed by sterol carrier protein 2: SCP2.

## Heme biosynthesis, animals and fungi, glycine => heme (module M00868, complete in this genome)
Step 1: Glycine <=> 5-Aminolevulinate. Succinyl-CoA + Glycine <=> 5-Aminolevulinate + CoA + CO2 (R00830, EC 2.3.1.37). Catalysed by 5-aminolevulinate synthase: ALAS2 (118981782), ALAS1 (118989413).
Step 2: 5-Aminolevulinate <=> Porphobilinogen. 2 5-Aminolevulinate <=> Porphobilinogen + 2 H2O (R00036, EC 4.2.1.24). Catalysed by porphobilinogen synthase: ALAD (118995941).
Step 3: Porphobilinogen <=> Hydroxymethylbilane. 4 Porphobilinogen + H2O <=> Hydroxymethylbilane + 4 Ammonia (R00084, EC 2.5.1.61). Catalysed by hydroxymethylbilane synthase: HMBS (119001916).
Step 4: Hydroxymethylbilane <=> Uroporphyrinogen III. Hydroxymethylbilane <=> Uroporphyrinogen III + H2O (R03165, EC 4.2.1.75). Catalysed by uroporphyrinogen-III synthase: UROS (118990554).
Step 5: Uroporphyrinogen III <=> Coproporphyrinogen III. Uroporphyrinogen III <=> Coproporphyrinogen III + 4 CO2 (R03197, EC 4.1.1.37). Catalysed by uroporphyrinogen decarboxylase: UROD (119003359).
Step 6: Coproporphyrinogen III <=> Protoporphyrinogen IX. Coproporphyrinogen III + Oxygen <=> Protoporphyrinogen IX + 2 CO2 + 2 H2O (R03220, EC 1.3.3.3). Catalysed by coproporphyrinogen III oxidase: CPOX (118995821).
Step 7: Protoporphyrinogen IX <=> Protoporphyrin. Protoporphyrinogen IX + 3 Oxygen <=> Protoporphyrin + 3 Hydrogen peroxide (R03222, EC 1.3.3.4). Catalysed by protoporphyrinogen/coproporphyrinogen III oxidase: PPOX (118979089).
Step 8: Protoporphyrin <=> Heme. Protoporphyrin + Fe2+ <=> Heme + 2 H+ (R00310, EC 4.98.1.1). Catalysed by protoporphyrin/coproporphyrin ferrochelatase: FECH (118979019).

## beta-Oxidation, peroxisome, tri/dihydroxycholestanoyl-CoA => choloyl/chenodeoxycholoyl-CoA (module M00862, complete in this genome)
Step 1: (25S)-3alpha,7alpha,12alpha-Trihydroxy-5beta-cholestan-26-oyl-CoA <=> (24E)-3alpha,7alpha,12alpha-Trihydroxy-5beta-cholest-24-enoyl-CoA. (25S)-3alpha,7alpha,12alpha-Trihydroxy-5beta-cholestan-26-oyl-CoA + Acceptor <=> (24E)-3alpha,7alpha,12alpha-Trihydroxy-5beta-cholest-24-enoyl-CoA + Reduced acceptor (R08735, EC 1.17.99.3). Catalysed by 3alpha,7alpha,12alpha-trihydroxy-5beta-cholestanoyl-CoA 24-hydroxylase: ACOX2 (118983389).
Step 2: (24E)-3alpha,7alpha,12alpha-Trihydroxy-5beta-cholest-24-enoyl-CoA <=> (24R,25R)-3alpha,7alpha,12alpha,24-Tetrahydroxy-5beta-cholestanoyl-CoA. (24R,25R)-3alpha,7alpha,12alpha,24-Tetrahydroxy-5beta-cholestanoyl-CoA <=> (24E)-3alpha,7alpha,12alpha-Trihydroxy-5beta-cholest-24-enoyl-CoA + H2O (R04813, EC 4.2.1.107). Catalysed by (3R)-3-hydroxyacyl-CoA dehydrogenase / 3a,7a,12a-trihydroxy-5b-cholest-24-enoyl-CoA hydratase / enoyl-CoA hydratase 2: HSD17B4.
Step 3: (24R,25R)-3alpha,7alpha,12alpha,24-Tetrahydroxy-5beta-cholestanoyl-CoA <=> 3alpha,7alpha,12alpha-Trihydroxy-5beta-24-oxocholestanoyl-CoA. (24R,25R)-3alpha,7alpha,12alpha,24-Tetrahydroxy-5beta-cholestanoyl-CoA + NAD+ <=> 3alpha,7alpha,12alpha-Trihydroxy-5beta-24-oxocholestanoyl-CoA + NADH + H+ (R04812, EC 1.1.1.-). Catalysed by (3R)-3-hydroxyacyl-CoA dehydrogenase / 3a,7a,12a-trihydroxy-5b-cholest-24-enoyl-CoA hydratase / enoyl-CoA hydratase 2: HSD17B4.
Step 4: 3alpha,7alpha,12alpha-Trihydroxy-5beta-24-oxocholestanoyl-CoA <=> Choloyl-CoA. Propanoyl-CoA + Choloyl-CoA <=> CoA + 3alpha,7alpha,12alpha-Trihydroxy-5beta-24-oxocholestanoyl-CoA (R03719, EC 2.3.1.176). Catalysed by sterol carrier protein 2: SCP2.
Step 5: New starting compound: (25S)-3alpha,7alpha-Dihydroxy-5beta-cholestanoyl-CoA <=> (24E)-3alpha,7alpha-Dihydroxy-5beta-cholest-24-enoyl-CoA. (25S)-3alpha,7alpha-Dihydroxy-5beta-cholestanoyl-CoA + Acceptor <=> (24E)-3alpha,7alpha-Dihydroxy-5beta-cholest-24-enoyl-CoA + Reduced acceptor (R08740, EC 1.17.99.3). Catalysed by 3alpha,7alpha,12alpha-trihydroxy-5beta-cholestanoyl-CoA 24-hydroxylase: ACOX2.
Step 6: (24E)-3alpha,7alpha-Dihydroxy-5beta-cholest-24-enoyl-CoA <=> (24R,25R)-3alpha,7alpha,24-Trihydroxy-5beta-cholestanoyl-CoA. (24E)-3alpha,7alpha-Dihydroxy-5beta-cholest-24-enoyl-CoA + H2O <=> (24R,25R)-3alpha,7alpha,24-Trihydroxy-5beta-cholestanoyl-CoA (R04809, EC 4.2.1.107). Catalysed by (3R)-3-hydroxyacyl-CoA dehydrogenase / 3a,7a,12a-trihydroxy-5b-cholest-24-enoyl-CoA hydratase / enoyl-CoA hydratase 2: HSD17B4.
Step 7: (24R,25R)-3alpha,7alpha,24-Trihydroxy-5beta-cholestanoyl-CoA <=> 3alpha,7alpha-Dihydroxy-5beta-24-oxocholestanoyl-CoA. (24R,25R)-3alpha,7alpha,24-Trihydroxy-5beta-cholestanoyl-CoA + NAD+ <=> 3alpha,7alpha-Dihydroxy-5beta-24-oxocholestanoyl-CoA + NADH + H+ (R04810, EC 1.1.1.-). Catalysed by (3R)-3-hydroxyacyl-CoA dehydrogenase / 3a,7a,12a-trihydroxy-5b-cholest-24-enoyl-CoA hydratase / enoyl-CoA hydratase 2: HSD17B4.
Step 8: 3alpha,7alpha-Dihydroxy-5beta-24-oxocholestanoyl-CoA <=> Chenodeoxycholoyl-CoA. Propanoyl-CoA + Chenodeoxycholoyl-CoA <=> CoA + 3alpha,7alpha-Dihydroxy-5beta-24-oxocholestanoyl-CoA (R04811, EC 2.3.1.176). Catalysed by sterol carrier protein 2: SCP2.

## Ubiquinone biosynthesis, eukaryotes, 4-hydroxybenzoate + polyprenyl-PP => ubiquinone (module M00128, complete in this genome)
Step 1: 4-Hydroxybenzoate + all-trans-Polyprenyl diphosphate <=> 4-Hydroxy-3-polyprenylbenzoate. all-trans-Polyprenyl diphosphate + 4-Hydroxybenzoate <=> 4-Hydroxy-3-polyprenylbenzoate + Diphosphate (R05000, EC 2.5.1.39). Catalysed by 4-hydroxybenzoate polyprenyltransferase: COQ2 (118979539).
Step 2: 4-Hydroxy-3-polyprenylbenzoate <=> 3,4-Dihydroxy-5-polyprenylbenzoate. 4-Hydroxy-3-polyprenylbenzoate + 2 Reduced [2Fe-2S] ferredoxin + Oxygen + 2 H+ <=> 3,4-Dihydroxy-5-polyprenylbenzoate + 2 Oxidized [2Fe-2S] ferredoxin + H2O (R08770, EC 1.14.15.45). Catalysed by 4-hydroxy-3-polyprenylbenzoate 5-hydroxylase / 2-methoxy-6-polyprenylphenol 4-hydroxylase: COQ6 (118976821).
Step 3: 3,4-Dihydroxy-5-polyprenylbenzoate <=> 3-Methoxy-4-hydroxy-5-polyprenylbenzoate. 3,4-Dihydroxy-5-polyprenylbenzoate + S-Adenosyl-L-methionine <=> 3-Methoxy-4-hydroxy-5-polyprenylbenzoate + S-Adenosyl-L-homocysteine (R08771, EC 2.1.1.114). Catalysed by polyprenyldihydroxybenzoate methyltransferase / 3-demethylubiquinol 3-O-methyltransferase: COQ3 (118996363).
Step 4: 3-Methoxy-4-hydroxy-5-polyprenylbenzoate <=> 2-Polyprenyl-6-methoxyphenol. 3-Methoxy-4-hydroxy-5-polyprenylbenzoate <=> 2-Polyprenyl-6-methoxyphenol + CO2 (R08772, EC 4.1.1.130). Catalysed by 4-hydroxy-3-methoxy-5-polyprenylbenzoate decarboxylase: COQ4 (118980223).
Step 5: 2-Polyprenyl-6-methoxyphenol <=> 2-Methoxy-6-all-trans-polyprenyl-1,4-benzoquinol. 2-Polyprenyl-6-methoxyphenol + 2 Reduced [2Fe-2S] ferredoxin + Oxygen + 2 H+ <=> 2-Methoxy-6-all-trans-polyprenyl-1,4-benzoquinol + 2 Oxidized [2Fe-2S] ferredoxin + H2O (R13426, EC 1.14.15.46). Catalysed by 4-hydroxy-3-polyprenylbenzoate 5-hydroxylase / 2-methoxy-6-polyprenylphenol 4-hydroxylase: COQ6.
Step 6: 2-Methoxy-6-all-trans-polyprenyl-1,4-benzoquinol <=> 5-Methoxy-2-methyl-3-(all-trans-polyprenyl)benzene-1,4-diol. S-Adenosyl-L-methionine + 2-Methoxy-6-all-trans-polyprenyl-1,4-benzoquinol <=> S-Adenosyl-L-homocysteine + 5-Methoxy-2-methyl-3-(all-trans-polyprenyl)benzene-1,4-diol (R09737, EC 2.1.1.201). Catalysed by 2-methoxy-6-polyprenyl-1,4-benzoquinol methylase: COQ5 (118991180).
Step 7: 5-Methoxy-2-methyl-3-(all-trans-polyprenyl)benzene-1,4-diol => 2-Polyprenyl-3-methyl-6-methoxy-1,4-benzoquinone. Reaction R13456. No gene is listed for this step.
Step 8: 2-Polyprenyl-3-methyl-6-methoxy-1,4-benzoquinone <=> 2-Polyprenyl-3-methyl-5-hydroxy-6-methoxy-1,4-benzoquinone. 2-Polyprenyl-3-methyl-6-methoxy-1,4-benzoquinone + NADH + Oxygen <=> 2-Polyprenyl-3-methyl-5-hydroxy-6-methoxy-1,4-benzoquinone + NAD+ + H2O (R13408, EC 1.14.13.253). Catalysed by 3-demethoxyubiquinone 3-hydroxylase (NADH): COQ7 (119002023).
Step 9: 2-Polyprenyl-3-methyl-5-hydroxy-6-methoxy-1,4-benzoquinone <=> Ubiquinone. 2-Polyprenyl-3-methyl-5-hydroxy-6-methoxy-1,4-benzoquinone + S-Adenosyl-L-methionine <=> Ubiquinone + S-Adenosyl-L-homocysteine (R08781, EC 2.1.1.64). Catalysed by polyprenyldihydroxybenzoate methyltransferase / 3-demethylubiquinol 3-O-methyltransferase: COQ3.

## C5 isoprenoid biosynthesis, mevalonate pathway (module M00095, complete in this genome)
Step 1: Acetyl-CoA <=> Acetoacetyl-CoA. Reaction R00238 (ACAT1, ACAT2, ACAA2, HADHB), as in step 28 of module M00087.
Step 2: Acetoacetyl-CoA + Acetyl-CoA <=> (S)-3-Hydroxy-3-methylglutaryl-CoA. (S)-3-Hydroxy-3-methylglutaryl-CoA + CoA <=> Acetyl-CoA + H2O + Acetoacetyl-CoA (R01978, EC 2.3.3.10). Catalysed by hydroxymethylglutaryl-CoA synthase: HMGCS1 (118981662), HMGCS2 (118981999).
Step 3: (S)-3-Hydroxy-3-methylglutaryl-CoA <=> (R)-Mevalonate. (R)-Mevalonate + CoA + 2 NADP+ <=> (S)-3-Hydroxy-3-methylglutaryl-CoA + 2 NADPH + 2 H+ (R02082, EC 1.1.1.34). Catalysed by hydroxymethylglutaryl-CoA reductase (NADPH): HMGCR (118977261).
Step 4: (R)-Mevalonate <=> (R)-5-Phosphomevalonate. ATP + (R)-Mevalonate <=> ADP + (R)-5-Phosphomevalonate (R02245, EC 2.7.1.36). Catalysed by mevalonate kinase: MVK (118991203).
Step 5: (R)-5-Phosphomevalonate <=> (R)-5-Diphosphomevalonate. ATP + (R)-5-Phosphomevalonate <=> ADP + (R)-5-Diphosphomevalonate (R03245, EC 2.7.4.2). Catalysed by phosphomevalonate kinase: PMVK (118990183).
Step 6: (R)-5-Diphosphomevalonate <=> Isopentenyl diphosphate. ATP + (R)-5-Diphosphomevalonate <=> ADP + Orthophosphate + Isopentenyl diphosphate + CO2 (R01121, EC 4.1.1.33). Catalysed by diphosphomevalonate decarboxylase: MVD (118982971).
Step 7: Isopentenyl diphosphate <=> Dimethylallyl diphosphate (R01123, EC 5.3.3.2). Catalysed by isopentenyl-diphosphate Delta-isomerase: IDI1 (118977179).

## NAD biosynthesis, tryptophan => quinolinate => NAD (module M00912, complete in this genome)
Step 1: L-Tryptophan <=> L-Formylkynurenine. L-Tryptophan + Oxygen <=> L-Formylkynurenine (R00678, EC 1.13.11.11, 1.13.11.52). Catalysed by tryptophan 2,3-dioxygenase: TDO2 (118995345); indoleamine 2,3-dioxygenase: IDO1 (118993190), IDO2 (118993191).
Step 2: L-Formylkynurenine <=> L-Kynurenine. L-Formylkynurenine + H2O <=> Formate + L-Kynurenine (R01959, EC 3.5.1.9). Catalysed by arylformamidase: AFMID (118999696).
Step 3: L-Kynurenine <=> 3-Hydroxy-L-kynurenine. L-Kynurenine + Oxygen + NADPH + H+ <=> 3-Hydroxy-L-kynurenine + NADP+ + H2O (R01960, EC 1.14.13.9). Catalysed by kynurenine 3-monooxygenase: KMO (119003129).
Step 4: 3-Hydroxy-L-kynurenine <=> 3-Hydroxyanthranilate. Reaction R02668. No gene is listed for this step.
Step 5: 3-Hydroxyanthranilate <=> 2-Amino-3-carboxymuconate semialdehyde. 3-Hydroxyanthranilate + Oxygen <=> 2-Amino-3-carboxymuconate semialdehyde (R02665, EC 1.13.11.6). Catalysed by 3-hydroxyanthranilate 3,4-dioxygenase: HAAO (119001420).
Step 6: 2-Amino-3-carboxymuconate semialdehyde <=> Quinolinate. Quinolinate + H2O <=> 2-Amino-3-carboxymuconate semialdehyde (R04293). Non-enzymatic.
Step 7: Quinolinate <=> Nicotinate D-ribonucleotide. Nicotinate D-ribonucleotide + Diphosphate + CO2 <=> Quinolinate + 5-Phospho-alpha-D-ribose 1-diphosphate (R03348, EC 2.4.2.19). Catalysed by nicotinate-nucleotide pyrophosphorylase (carboxylating): QPRT (119000455).
Step 8: Nicotinate D-ribonucleotide <=> Deamino-NAD+. ATP + Nicotinate D-ribonucleotide <=> Diphosphate + Deamino-NAD+ (R03005, EC 2.7.7.1, 2.7.7.18). Catalysed by nicotinamide mononucleotide adenylyltransferase: NMNAT2 (118979151), NMNAT1 (118986369), NMNAT3 (118997516).
Step 9: Deamino-NAD+ <=> NAD+. ATP + Deamino-NAD+ + L-Glutamine + H2O <=> AMP + Diphosphate + NAD+ + L-Glutamate (R00257, EC 6.3.5.1). Catalysed by NAD+ synthase (glutamine-hydrolysing): NADSYN1 (118998404).

## Steroid hormone biosynthesis, cholesterol => pregnenolone => progesterone (module M00107, complete in this genome)
Step 1: Cholesterol <=> 20alpha-Hydroxycholesterol. Cholesterol + Oxygen + 2 H+ + 2 Reduced adrenal ferredoxin <=> 20alpha-Hydroxycholesterol + H2O + 2 Oxidized adrenal ferredoxin (R01454, EC 1.14.15.6). Catalysed by cholesterol monooxygenase (side-chain-cleaving): CYP11A1 (118987828).
Step 2: 20alpha-Hydroxycholesterol <=> 20alpha,22beta-Dihydroxycholesterol. 20alpha-Hydroxycholesterol + Oxygen + 2 Reduced adrenal ferredoxin + 2 H+ <=> 20alpha,22beta-Dihydroxycholesterol + H2O + 2 Oxidized adrenal ferredoxin (R04854, EC 1.14.15.6). Catalysed by cholesterol monooxygenase (side-chain-cleaving): CYP11A1.
Step 3: From the substrate of step 1: Cholesterol <=> 22(R)-Hydroxycholesterol. Cholesterol + Oxygen + 2 Reduced adrenal ferredoxin + 2 H+ <=> 22(R)-Hydroxycholesterol + H2O + 2 Oxidized adrenal ferredoxin (R02723, EC 1.14.15.6). Catalysed by cholesterol monooxygenase (side-chain-cleaving): CYP11A1.
Step 4: 22(R)-Hydroxycholesterol <=> 20alpha,22beta-Dihydroxycholesterol. 22(R)-Hydroxycholesterol + Oxygen + 2 Reduced adrenal ferredoxin + 2 H+ <=> 20alpha,22beta-Dihydroxycholesterol + H2O + 2 Oxidized adrenal ferredoxin (R04855, EC 1.14.15.6). Catalysed by cholesterol monooxygenase (side-chain-cleaving): CYP11A1.
Step 5: 20alpha,22beta-Dihydroxycholesterol <=> Pregnenolone. 20alpha,22beta-Dihydroxycholesterol + Oxygen + 2 Reduced adrenal ferredoxin + 2 H+ <=> 4-Methylpentanal + Pregnenolone + 2 H2O + 2 Oxidized adrenal ferredoxin (R03933, EC 1.14.15.6). Catalysed by cholesterol monooxygenase (side-chain-cleaving): CYP11A1.
Step 6: Pregnenolone <=> Progesterone. Pregnenolone + NAD+ <=> Progesterone + NADH + H+ (R02216, EC 1.1.1.145, 5.3.3.1). Catalysed by 3beta-hydroxy-Delta5-steroid dehydrogenase / steroid Delta-isomerase: HSD3B2 (118981952).

## C19/C18-Steroid hormone biosynthesis, pregnenolone => androstenedione => estrone (module M00110, complete in this genome)
Step 1: Pregnenolone <=> 17alpha-Hydroxypregnenolone. Pregnenolone + [Reduced NADPH---hemoprotein reductase] + Oxygen <=> 17alpha-Hydroxypregnenolone + [Oxidized NADPH---hemoprotein reductase] + H2O (R03783, EC 1.14.14.19). Catalysed by steroid 17alpha-monooxygenase / 17alpha-hydroxyprogesterone deacetylase: CYP17A1 (118999460).
Step 2: 17alpha-Hydroxypregnenolone <=> Dehydroepiandrosterone. 17alpha-Hydroxypregnenolone + [Reduced NADPH---hemoprotein reductase] + Oxygen <=> Dehydroepiandrosterone + Acetate + [Oxidized NADPH---hemoprotein reductase] + H2O (R08517, EC 1.14.14.32). Catalysed by steroid 17alpha-monooxygenase / 17alpha-hydroxyprogesterone deacetylase: CYP17A1.
Step 3: Dehydroepiandrosterone <=> Androstenedione. Dehydroepiandrosterone + NAD+ <=> Androstenedione + NADH + H+ (R01837, EC 1.1.1.145, 5.3.3.1). Catalysed by 3beta-hydroxy-Delta5-steroid dehydrogenase / steroid Delta-isomerase: HSD3B2.
Step 4: Androstenedione <=> 19-Hydroxyandrost-4-ene-3,17-dione. Androstenedione + [Reduced NADPH---hemoprotein reductase] + Oxygen <=> 19-Hydroxyandrost-4-ene-3,17-dione + [Oxidized NADPH---hemoprotein reductase] + H2O (R01840, EC 1.14.14.14). Catalysed by aromatase: CYP19A1 (118992519).
Step 5: 19-Hydroxyandrost-4-ene-3,17-dione <=> 19-Oxoandrost-4-ene-3,17-dione. 19-Hydroxyandrost-4-ene-3,17-dione + [Reduced NADPH---hemoprotein reductase] + Oxygen <=> 19-Oxoandrost-4-ene-3,17-dione + [Oxidized NADPH---hemoprotein reductase] + 2 H2O (R04759, EC 1.14.14.14). Catalysed by aromatase: CYP19A1.
Step 6: 19-Oxoandrost-4-ene-3,17-dione <=> Estrone. 19-Oxoandrost-4-ene-3,17-dione + Oxygen + [Reduced NADPH---hemoprotein reductase] <=> Estrone + Formate + [Oxidized NADPH---hemoprotein reductase] + H2O (R02351, EC 1.14.14.14). Catalysed by aromatase: CYP19A1.

## Pyrimidine degradation, uracil => beta-alanine, thymine => 3-aminoisobutanoate (module M00046, complete in this genome)
Step 1: Uracil <=> 5,6-Dihydrouracil. 5,6-Dihydrouracil + NADP+ <=> Uracil + NADPH + H+ (R00978, EC 1.3.1.2). Catalysed by dihydropyrimidine dehydrogenase (NADP+): DPYD (118990649).
Step 2: 5,6-Dihydrouracil <=> 3-Ureidopropionate. 5,6-Dihydrouracil + H2O <=> 3-Ureidopropionate (R02269, EC 3.5.2.2). Catalysed by dihydropyrimidinase: DPYS (118988590).
Step 3: 3-Ureidopropionate <=> beta-Alanine. 3-Ureidopropionate + H2O <=> beta-Alanine + CO2 + Ammonia (R00905, EC 3.5.1.6). Catalysed by beta-ureidopropionase: UPB1 (119001884).
Step 4: New starting compound: Thymine <=> (R)-5,6-Dihydrothymine. (R)-5,6-Dihydrothymine + NADP+ <=> Thymine + NADPH + H+ (R01415, EC 1.3.1.2). Catalysed by dihydropyrimidine dehydrogenase (NADP+): DPYD.
Step 5: (R)-5,6-Dihydrothymine <=> (R)-3-Ureidoisobutyrate. (R)-5,6-Dihydrothymine + H2O <=> (R)-3-Ureidoisobutyrate (R03055, EC 3.5.2.2). Catalysed by dihydropyrimidinase: DPYS.
Step 6: (R)-3-Ureidoisobutyrate <=> (R)-3-Amino-2-methylpropanoate. (R)-3-Ureidoisobutyrate + H2O <=> (R)-3-Amino-2-methylpropanoate + CO2 + Ammonia (R04666, EC 3.5.1.6). Catalysed by beta-ureidopropionase: UPB1.

## Tryptophan metabolism, tryptophan => kynurenine => 2-aminomuconate (module M00038, complete in this genome)
Step 1: L-Tryptophan <=> L-Formylkynurenine. Reaction R00678 (TDO2, IDO1, IDO2), as in step 1 of module M00912.
Step 2: L-Formylkynurenine <=> L-Kynurenine. Reaction R01959 (AFMID), as in step 2 of module M00912.
Step 3: L-Kynurenine <=> 3-Hydroxy-L-kynurenine. Reaction R01960 (KMO), as in step 3 of module M00912.
Step 4: 3-Hydroxy-L-kynurenine <=> 3-Hydroxyanthranilate. Reaction R02668. No gene is listed for this step.
Step 5: 3-Hydroxyanthranilate <=> 2-Amino-3-carboxymuconate semialdehyde. Reaction R02665 (HAAO), as in step 5 of module M00912.
Step 6: 2-Amino-3-carboxymuconate semialdehyde <=> 2-Aminomuconate semialdehyde. 2-Amino-3-carboxymuconate semialdehyde <=> 2-Aminomuconate semialdehyde + CO2 (R04323, EC 4.1.1.45). Catalysed by aminocarboxymuconate-semialdehyde decarboxylase: ACMSD (119002989).
Step 7: 2-Aminomuconate semialdehyde <=> 2-Aminomuconate. 2-Aminomuconate semialdehyde + NAD+ + H2O <=> 2-Aminomuconate + H+ + NADH (R03889, EC 1.2.1.32). Catalysed by aminomuconate-semialdehyde dehydrogenase: ALDH8A1 (118986796).

## Tetrahydrobiopterin biosynthesis, GTP => BH4 (module M00842, complete in this genome)
Step 1: GTP <=> Formamidopyrimidine nucleoside triphosphate. GTP + H2O <=> Formamidopyrimidine nucleoside triphosphate (R00428, EC 3.5.4.16). Catalysed by GTP cyclohydrolase IA: GCH1 (118992419).
Step 2: Formamidopyrimidine nucleoside triphosphate <=> 2,5-Diaminopyrimidine nucleoside triphosphate. Formamidopyrimidine nucleoside triphosphate + H2O <=> 2,5-Diaminopyrimidine nucleoside triphosphate + Formate (R05046, EC 3.5.4.16). Catalysed by GTP cyclohydrolase IA: GCH1.
Step 3: 2,5-Diaminopyrimidine nucleoside triphosphate <=> 2,5-Diamino-6-(5'-triphosphoryl-3',4'-trihydroxy-2'-oxopentyl)-amino-4-oxopyrimidine (R05048, EC 3.5.4.16). Catalysed by GTP cyclohydrolase IA: GCH1.
Step 4: 2,5-Diamino-6-(5'-triphosphoryl-3',4'-trihydroxy-2'-oxopentyl)-amino-4-oxopyrimidine <=> 7,8-Dihydroneopterin 3'-triphosphate. 7,8-Dihydroneopterin 3'-triphosphate + H2O <=> 2,5-Diamino-6-(5'-triphosphoryl-3',4'-trihydroxy-2'-oxopentyl)-amino-4-oxopyrimidine (R04639, EC 3.5.4.16). Catalysed by GTP cyclohydrolase IA: GCH1.
Step 5: 7,8-Dihydroneopterin 3'-triphosphate <=> 6-Pyruvoyltetrahydropterin. 7,8-Dihydroneopterin 3'-triphosphate <=> 6-Pyruvoyltetrahydropterin + Triphosphate (R04286, EC 4.2.3.12). Catalysed by 6-pyruvoyltetrahydropterin/6-carboxytetrahydropterin synthase: PTS (119000538).
Step 6: 6-Pyruvoyltetrahydropterin <=> Tetrahydrobiopterin. Tetrahydrobiopterin + 2 NADP+ <=> 6-Pyruvoyltetrahydropterin + 2 NADPH + 2 H+ (R08208, EC 1.1.1.153). Catalysed by sepiapterin reductase: SPR (118988474).

## Pyrimidine deoxyribonucleotide biosynthesis, UDP => dTTP (module M00938, complete in this genome)
Step 1: UDP <=> dUDP. Reaction R02018 (RRM1, RRM2B, RRM2, 119000916), as in step 7 of module M00053.
Step 2: dUDP <=> dUTP. Reaction R02331 (NME3, NME4, NME7, NME6, 118994249, NME1, AK9), as in step 8 of module M00053.
Step 3: dUTP <=> dUMP. dUTP + H2O <=> dUMP + Diphosphate (R02100, EC 3.6.1.23). Catalysed by dUTP diphosphatase: 118992467, DUT (118992596).
Step 4: dUMP <=> dTMP. dUMP + 5,10-Methylenetetrahydrofolate <=> Dihydrofolate + dTMP (R02101, EC 2.1.1.45). Catalysed by thymidylate synthase: TYMS (118976851).
Step 5: dTMP <=> dTDP. ATP + dTMP <=> ADP + dTDP (R02094, EC 2.7.4.9). Catalysed by dTMP kinase: DTYMK (119003067).
Step 6: dTDP <=> dTTP. ATP + dTDP <=> ADP + dTTP (R02093, EC 2.7.4.6). Catalysed by nucleoside-diphosphate kinase: NME3, NME4, NME7, NME6, 118994249, NME1; adenylate/nucleoside-diphosphate kinase: AK9.

## CMP-Neu5Ac/Neu5Gc biosynthesis, animals, UDP-GlcNAc => CMP-Neu5Ac => CMP-Neu5Gc (module M00955, complete in this genome)
Step 1: UDP-N-acetyl-alpha-D-glucosamine <=> N-Acetyl-D-mannosamine. UDP-N-acetyl-alpha-D-glucosamine + H2O <=> N-Acetyl-D-mannosamine + UDP (R00414, EC 3.2.1.183). Catalysed by bifunctional UDP-N-acetylglucosamine 2-epimerase / N-acetylmannosamine kinase: GNE (118979592).
Step 2: N-Acetyl-D-mannosamine <=> N-Acetyl-D-mannosamine 6-phosphate. ATP + N-Acetyl-D-mannosamine <=> ADP + N-Acetyl-D-mannosamine 6-phosphate (R02705, EC 2.7.1.60). Catalysed by bifunctional UDP-N-acetylglucosamine 2-epimerase / N-acetylmannosamine kinase: GNE.
Step 3: N-Acetyl-D-mannosamine 6-phosphate <=> N-Acetylneuraminate 9-phosphate. N-Acetylneuraminate 9-phosphate + Orthophosphate <=> N-Acetyl-D-mannosamine 6-phosphate + Phosphoenolpyruvate + H2O (R04435, EC 2.5.1.56, 2.5.1.57). Catalysed by sialic acid synthase: NANS (118979589).
Step 4: N-Acetylneuraminate 9-phosphate <=> N-Acetylneuraminate. N-Acetylneuraminate 9-phosphate + H2O <=> N-Acetylneuraminate + Orthophosphate (R01805, EC 3.1.3.29). Catalysed by N-acylneuraminate-9-phosphatase: NANP (118993239).
Step 5: N-Acetylneuraminate <=> CMP-N-acetylneuraminate. CTP + N-Acetylneuraminate <=> Diphosphate + CMP-N-acetylneuraminate (R01117, EC 2.7.7.43). Catalysed by N-acylneuraminate/3-deoxy-D-glycero-D-galacto-nononate cytidylyltransferase: CMAS (118978367).
Step 6: CMP-N-acetylneuraminate <=> CMP-N-glycoloylneuraminate. CMP-N-acetylneuraminate + 2 Ferrocytochrome b5 + Oxygen + 2 H+ <=> CMP-N-glycoloylneuraminate + 2 Ferricytochrome b5 + H2O (R01115, EC 1.14.18.2). Catalysed by CMP-N-acetylneuraminate monooxygenase: 118990669.

## C19-Steroid hormone biosynthesis, pregnenolone => testosterone => dihydrotestosterone (module M00976, complete in this genome)
Step 1: Pregnenolone <=> 17alpha-Hydroxypregnenolone. Reaction R03783 (CYP17A1), as in step 1 of module M00110.
Step 2: 17alpha-Hydroxypregnenolone <=> Dehydroepiandrosterone. Reaction R08517 (CYP17A1), as in step 2 of module M00110.
Step 3: Dehydroepiandrosterone <=> Androstenedione. Reaction R01837 (HSD3B2), as in step 3 of module M00110.
Step 4: Androstenedione <=> Testosterone. Testosterone + NAD+ <=> Androstenedione + NADH + H+ (R01836, EC 1.1.1.239, 1.1.1.51). Catalysed by aldo-keto reductase family 1 member C3: 118977133; 17beta-estradiol 17-dehydrogenase / 3alpha(17beta)-hydroxysteroid dehydrogenase (NAD+): HSD17B2 (118983035); 17beta-estradiol 17-dehydrogenase / 3alpha(17beta)-hydroxysteroid dehydrogenase (NAD+) / 3-oxoacyl-[acyl-carrier protein] reductase alpha subunit: HSD17B8 (118991479). Alternatively: Testosterone + NADP+ <=> Androstenedione + NADPH + H+ (R01838, EC 1.1.1.51, 1.1.1.64). Catalysed by aldo-keto reductase family 1 member C3: 118977133; testosterone 17beta-dehydrogenase (NADP+): HSD17B3 (118993675).
Step 5: Testosterone <=> Dihydrotestosterone. Dihydrotestosterone + NADP+ <=> Testosterone + NADPH + H+ (R02497, EC 1.3.1.22). Catalysed by 3-oxo-5-alpha-steroid 4-dehydrogenase 1: SRD5A1 (118998672); 3-oxo-5-alpha-steroid 4-dehydrogenase 2: SRD5A2 (119001438); 3-oxo-5-alpha-steroid 4-dehydrogenase 3 / polyprenol reductase: SRD5A3 (118978619).

## C21-Steroid hormone biosynthesis, progesterone => cortisol/cortisone (module M00109, complete in this genome)
Step 1: Progesterone <=> 17alpha-Hydroxyprogesterone. Progesterone + [Reduced NADPH---hemoprotein reductase] + Oxygen <=> 17alpha-Hydroxyprogesterone + [Oxidized NADPH---hemoprotein reductase] + H2O (R02211, EC 1.14.14.19). Catalysed by steroid 17alpha-monooxygenase / 17alpha-hydroxyprogesterone deacetylase: CYP17A1.
Step 2: 17alpha-Hydroxyprogesterone <=> 11-Deoxycortisol. 17alpha-Hydroxyprogesterone + [Reduced NADPH---hemoprotein reductase] + Oxygen <=> 11-Deoxycortisol + [Oxidized NADPH---hemoprotein reductase] + H2O (R03326, EC 1.14.14.16). Catalysed by steroid 21-monooxygenase: CYP21A2 (118979545).
Step 3: 11-Deoxycortisol <=> Cortisol. 11-Deoxycortisol + 2 Reduced ferredoxin + Oxygen + 2 H+ <=> Cortisol + 2 Oxidized ferredoxin + H2O (R02843, EC 1.14.15.4). Catalysed by steroid 11beta-monooxygenase: 118988945.
Step 4: Cortisol <=> Cortisone. Cortisol + NAD+ <=> Cortisone + NADH + H+ (R02834, EC 1.1.1.-). Catalysed by corticosteroid 11-beta-dehydrogenase isozyme 2: HSD11B2 (118983864). Alternatively: Cortisol + NADP+ <=> Cortisone + NADPH + H+ (R02836, EC 1.1.1.146). Catalysed by corticosteroid 11-beta-dehydrogenase isozyme 1: HSD11B1 (118974202), HSD11B1L (118984541).

## Urea cycle (module M00029, complete in this genome)
Step 1: Ammonia <=> Carbamoyl phosphate. 2 ATP + Ammonia + CO2 + H2O <=> 2 ADP + Orthophosphate + Carbamoyl phosphate (R00149, EC 6.3.4.16). Catalysed by carbamoyl-phosphate synthase (ammonia): CPS1 (118984231).
Step 2: Carbamoyl phosphate + L-Ornithine <=> L-Citrulline. Carbamoyl phosphate + L-Ornithine <=> Orthophosphate + L-Citrulline (R01398, EC 2.1.3.3). Catalysed by ornithine carbamoyltransferase: OTC (118996260).
Step 3: L-Citrulline + L-Aspartate <=> N-(L-Arginino)succinate. ATP + L-Citrulline + L-Aspartate <=> AMP + Diphosphate + N-(L-Arginino)succinate (R01954, EC 6.3.4.5). Catalysed by argininosuccinate synthase: ASS1 (118980254).
Step 4: N-(L-Arginino)succinate <=> L-Arginine + Fumarate. N-(L-Arginino)succinate <=> Fumarate + L-Arginine (R01086, EC 4.3.2.1). Catalysed by argininosuccinate lyase: ASL (118984005).
Step 5: L-Arginine <=> L-Ornithine + Urea. L-Arginine + H2O <=> L-Ornithine + Urea (R00551, EC 3.5.3.1). Catalysed by arginase: ARG2 (118976588), ARG1 (118986703).

## Guanine ribonucleotide biosynthesis, IMP => GDP,GTP (module M00050, complete in this genome)
Step 1: IMP <=> Xanthosine 5'-phosphate. IMP + NAD+ + H2O <=> Xanthosine 5'-phosphate + NADH + H+ (R01130, EC 1.1.1.205). Catalysed by IMP dehydrogenase: IMPDH1 (118989177), IMPDH2 (118989494).
Step 2: Xanthosine 5'-phosphate <=> GMP. ATP + Xanthosine 5'-phosphate + Ammonia <=> AMP + Diphosphate + GMP (R01230, EC 6.3.5.2). Catalysed by GMP synthase (glutamine-hydrolysing): GMPS (118987479). Alternatively: ATP + Xanthosine 5'-phosphate + L-Glutamine + H2O <=> AMP + Diphosphate + GMP + L-Glutamate (R01231, EC 6.3.5.2). Catalysed by GMP synthase (glutamine-hydrolysing): GMPS.
Step 3: GMP <=> GDP. ATP + GMP <=> ADP + GDP (R00332, EC 2.7.4.8). Catalysed by guanylate kinase: GUK1 (118982922).
Step 4: GDP <=> GTP. ATP + GDP <=> ADP + GTP (R00330, EC 2.7.4.6). Catalysed by nucleoside-diphosphate kinase: NME3, NME4, NME7, NME6, 118994249, NME1; adenylate/nucleoside-diphosphate kinase: AK9.

## Pyrimidine ribonucleotide biosynthesis, UMP => UDP/UTP,CDP/CTP (module M00052, complete in this genome)
Step 1: UMP <=> UDP. ATP + UMP <=> ADP + UDP (R00158, EC 2.7.4.14). Catalysed by UMP-CMP kinase: CMPK1 (118985024); UMP-CMP kinase 2, mitochondrial: CMPK2 (118988738).
Step 2: UDP <=> UTP. ATP + UDP <=> ADP + UTP (R00156, EC 2.7.4.6). Catalysed by nucleoside-diphosphate kinase: NME3, NME4, NME7, NME6, 118994249, NME1; adenylate/nucleoside-diphosphate kinase: AK9.
Step 3: UTP <=> CTP. ATP + UTP + Ammonia <=> ADP + Orthophosphate + CTP (R00571, EC 6.3.4.2). Catalysed by CTP synthase: CTPS1 (118977619), CTPS2 (118987222). Alternatively: ATP + UTP + L-Glutamine + H2O <=> ADP + Orthophosphate + CTP + L-Glutamate (R00573, EC 6.3.4.2). Catalysed by CTP synthase: CTPS1, CTPS2.
Step 4: CTP <=> CDP. ATP + CDP <=> ADP + CTP (R00570, EC 2.7.4.6). Catalysed by nucleoside-diphosphate kinase: NME3, NME4, NME7, NME6, 118994249, NME1; adenylate/nucleoside-diphosphate kinase: AK9.

## C1-unit interconversion, eukaryotes (module M00141, complete in this genome)
Step 1: Tetrahydrofolate <=> 5,10-Methylenetetrahydrofolate. 5,10-Methylenetetrahydrofolate + Glycine + H2O <=> Tetrahydrofolate + L-Serine (R00945, EC 2.1.2.1). Catalysed by glycine hydroxymethyltransferase: SHMT2 (118975922), SHMT1 (119002709).
Step 2: 5,10-Methylenetetrahydrofolate <=> 5,10-Methenyltetrahydrofolate. 5,10-Methylenetetrahydrofolate + NADP+ <=> 5,10-Methenyltetrahydrofolate + NADPH (R01220, EC 1.5.1.5). Catalysed by methylenetetrahydrofolate dehydrogenase (NADP+) / methenyltetrahydrofolate cyclohydrolase / formyltetrahydrofolate synthetase: MTHFD1 (118976948). Alternatively: 5,10-Methylenetetrahydrofolate + NAD+ <=> 5,10-Methenyltetrahydrofolate + NADH (R01218, EC 1.5.1.15). Catalysed by methylenetetrahydrofolate dehydrogenase(NAD+) / 5,10-methenyltetrahydrofolate cyclohydrolase: MTHFD2L (118979460), 118994505, MTHFD2 (119000082).
Step 3: 5,10-Methenyltetrahydrofolate <=> 10-Formyltetrahydrofolate. 5,10-Methenyltetrahydrofolate + H2O <=> 10-Formyltetrahydrofolate + H+ (R01655, EC 3.5.4.9). Catalysed by methylenetetrahydrofolate dehydrogenase (NADP+) / methenyltetrahydrofolate cyclohydrolase / formyltetrahydrofolate synthetase: MTHFD1; methylenetetrahydrofolate dehydrogenase(NAD+) / 5,10-methenyltetrahydrofolate cyclohydrolase: MTHFD2L, 118994505, MTHFD2.
Step 4: 10-Formyltetrahydrofolate <=> Tetrahydrofolate. Tetrahydrofolate + Formate + ATP <=> ADP + Orthophosphate + 10-Formyltetrahydrofolate (R00943, EC 6.3.4.3). Catalysed by methylenetetrahydrofolate dehydrogenase (NADP+) / methenyltetrahydrofolate cyclohydrolase / formyltetrahydrofolate synthetase: MTHFD1; monofunctional C1-tetrahydrofolate synthase, mitochondrial: MTHFD1L (118989429).

## Catecholamine biosynthesis, tyrosine => dopamine => noradrenaline => adrenaline (module M00042, complete in this genome)
Step 1: L-Tyrosine <=> 3,4-Dihydroxy-L-phenylalanine. L-Tyrosine + Oxygen <=> 3,4-Dihydroxy-L-phenylalanine + H2O (R00731, EC 1.14.18.1). Catalysed by tyrosinase: TYR (118984758). Alternatively: Tetrahydrobiopterin + L-Tyrosine + Oxygen <=> 3,4-Dihydroxy-L-phenylalanine + Dihydrobiopterin + H2O (R01815, EC 1.14.16.2). Catalysed by tyrosine 3-monooxygenase: TH (118988339).
Step 2: 3,4-Dihydroxy-L-phenylalanine <=> Dopamine. 3,4-Dihydroxy-L-phenylalanine <=> Dopamine + CO2 (R02080, EC 4.1.1.28). Catalysed by aromatic-L-amino-acid/L-tryptophan decarboxylase: DDC (118983501).
Step 3: Dopamine <=> L-Noradrenaline. Dopamine + 2 Ascorbate + Oxygen <=> L-Noradrenaline + 2 Monodehydroascorbate + H2O (R02535, EC 1.14.17.1). Catalysed by dopamine beta-monooxygenase: DBH (118980160).
Step 4: L-Noradrenaline <=> L-Adrenaline. S-Adenosyl-L-methionine + L-Noradrenaline <=> S-Adenosyl-L-homocysteine + L-Adrenaline (R02533, EC 2.1.1.28). Catalysed by phenylethanolamine N-methyltransferase: PNMT (118978084).
